A KEGG organism pathway
Organism: Salmonella enterica subsp. enterica serovar Enteritidis EC20090193 (Prokaryotes > Bacteria > Enterobacteria > Salmonella)
Derived from the reference map by orthology, which does not show that the pathway is active here.

Reaction sequence 1
(1) Pyruvate => (S)-2-Acetolactate. (S)-2-Acetolactate + CO2 <=> 2 Pyruvate (R00226, EC 2.2.1.6). Catalysed by acetolactate synthase I/II/III large subunit: AU37_00580, AU37_18630, AU37_19130; acetolactate synthase I/III small subunit: ilvH (AU37_00585), AU37_18625; acetolactate synthase II small subunit: ilvM (AU37_19135).
(2) (S)-2-Acetolactate <=> 3-Hydroxy-3-methyl-2-oxobutanoic acid (R05071, EC 1.1.1.86). Catalysed by ketol-acid reductoisomerase: AU37_19170.
(3) 3-Hydroxy-3-methyl-2-oxobutanoic acid => (R)-2,3-Dihydroxy-3-methylbutanoate. (R)-2,3-Dihydroxy-3-methylbutanoate + NADP+ <=> 3-Hydroxy-3-methyl-2-oxobutanoic acid + NADPH + H+ (R04440, EC 1.1.1.86). Catalysed by ketol-acid reductoisomerase: AU37_19170.
Alternative to steps 2-3: (S)-2-Acetolactate => (R)-2,3-Dihydroxy-3-methylbutanoate. (R)-2,3-Dihydroxy-3-methylbutanoate + NADP+ <=> (S)-2-Acetolactate + NADPH + H+ (R04439, EC 1.1.1.86). Catalysed by ketol-acid reductoisomerase: AU37_19170.
(4) (R)-2,3-Dihydroxy-3-methylbutanoate => 3-Methyl-2-oxobutanoic acid. (R)-2,3-Dihydroxy-3-methylbutanoate <=> 3-Methyl-2-oxobutanoic acid + H2O (R04441, EC 4.2.1.9). Catalysed by dihydroxy-acid dehydratase: AU37_17310, AU37_19145.
(5) 3-Methyl-2-oxobutanoic acid <=> L-Valine. L-Valine + 2-Oxoglutarate <=> 3-Methyl-2-oxobutanoic acid + L-Glutamate (R01214, EC 2.6.1.42). Catalysed by branched-chain amino acid aminotransferase: AU37_19140.
(6) New starting compound: 2-Oxobutanoate => (S)-2-Aceto-2-hydroxybutanoate. Pyruvate + 2-Oxobutanoate <=> (S)-2-Aceto-2-hydroxybutanoate + CO2 (R08648, EC 2.2.1.6). Catalysed by acetolactate synthase I/II/III large subunit: AU37_00580, AU37_18630, AU37_19130; acetolactate synthase I/III small subunit: ilvH, AU37_18625; acetolactate synthase II small subunit: ilvM.
(7) (S)-2-Aceto-2-hydroxybutanoate <=> (R)-3-Hydroxy-3-methyl-2-oxopentanoate (R05069, EC 1.1.1.86). Catalysed by ketol-acid reductoisomerase: AU37_19170.
(8) (R)-3-Hydroxy-3-methyl-2-oxopentanoate => (R)-2,3-Dihydroxy-3-methylpentanoate. (R)-2,3-Dihydroxy-3-methylpentanoate + NADP+ <=> (R)-3-Hydroxy-3-methyl-2-oxopentanoate + NADPH + H+ (R05068, EC 1.1.1.86). Catalysed by ketol-acid reductoisomerase: AU37_19170.
(9) (R)-2,3-Dihydroxy-3-methylpentanoate => (S)-3-Methyl-2-oxopentanoic acid. (R)-2,3-Dihydroxy-3-methylpentanoate <=> (S)-3-Methyl-2-oxopentanoic acid + H2O (R05070, EC 4.2.1.9). Catalysed by dihydroxy-acid dehydratase: AU37_17310, AU37_19145.
(10) (S)-3-Methyl-2-oxopentanoic acid <=> L-Isoleucine. L-Isoleucine + 2-Oxoglutarate <=> (S)-3-Methyl-2-oxopentanoic acid + L-Glutamate (R02199, EC 2.6.1.42). Catalysed by branched-chain amino acid aminotransferase: AU37_19140.

Reaction sequence 2
(1) L-Aspartate => 4-Phospho-L-aspartate. ATP + L-Aspartate <=> ADP + 4-Phospho-L-aspartate (R00480, EC 2.7.2.4). Catalysed by aspartate kinase: AU37_20645; bifunctional aspartokinase / homoserine dehydrogenase 1: thrA (AU37_22500); bifunctional aspartokinase / homoserine dehydrogenase 2: metL (AU37_20125).
(2) 4-Phospho-L-aspartate => L-Aspartate 4-semialdehyde. L-Aspartate 4-semialdehyde + Orthophosphate + NADP+ <=> 4-Phospho-L-aspartate + NADPH + H+ (R02291, EC 1.2.1.11). Catalysed by aspartate-semialdehyde dehydrogenase: AU37_17350.
(3) L-Aspartate 4-semialdehyde => (2S,4S)-4-Hydroxy-2,3,4,5-tetrahydrodipicolinate. L-Aspartate 4-semialdehyde + Pyruvate <=> (2S,4S)-4-Hydroxy-2,3,4,5-tetrahydrodipicolinate + H2O (R10147, EC 4.3.3.7). Catalysed by 4-hydroxy-tetrahydrodipicolinate synthase: AU37_12530.
(4) (2S,4S)-4-Hydroxy-2,3,4,5-tetrahydrodipicolinate => 2,3,4,5-Tetrahydrodipicolinate. 2,3,4,5-Tetrahydrodipicolinate + NAD+ + H2O <=> (2S,4S)-4-Hydroxy-2,3,4,5-tetrahydrodipicolinate + NADH + H+ (R04198, EC 1.17.1.8). Catalysed by 4-hydroxy-tetrahydrodipicolinate reductase: AU37_00320. Alternatively: 2,3,4,5-Tetrahydrodipicolinate + NADP+ + H2O <=> (2S,4S)-4-Hydroxy-2,3,4,5-tetrahydrodipicolinate + NADPH + H+ (R04199, EC 1.17.1.8). Catalysed by 4-hydroxy-tetrahydrodipicolinate reductase: AU37_00320.
(5) 2,3,4,5-Tetrahydrodipicolinate => N-Succinyl-2-L-amino-6-oxoheptanedioate. Succinyl-CoA + 2,3,4,5-Tetrahydrodipicolinate + H2O <=> CoA + N-Succinyl-2-L-amino-6-oxoheptanedioate (R04365, EC 2.3.1.117). Catalysed by 2,3,4,5-tetrahydropyridine-2,6-dicarboxylate N-succinyltransferase: dapD (AU37_01090).
(6) N-Succinyl-2-L-amino-6-oxoheptanedioate => N-Succinyl-LL-2,6-diaminoheptanedioate. N-Succinyl-LL-2,6-diaminoheptanedioate + 2-Oxoglutarate <=> N-Succinyl-2-L-amino-6-oxoheptanedioate + L-Glutamate (R04475, EC 2.6.1.17). Catalysed by acetylornithine/N-succinyldiaminopimelate aminotransferase: argD (AU37_17005).
(7) N-Succinyl-LL-2,6-diaminoheptanedioate => LL-2,6-Diaminoheptanedioate. N-Succinyl-LL-2,6-diaminoheptanedioate + H2O <=> Succinate + LL-2,6-Diaminoheptanedioate (R02734, EC 3.5.1.18). Catalysed by succinyl-diaminopimelate desuccinylase: AU37_12500.
(8) LL-2,6-Diaminoheptanedioate <=> meso-2,6-Diaminoheptanedioate (R02735, EC 5.1.1.7). Catalysed by diaminopimelate epimerase: dapF (AU37_19340).
(9) meso-2,6-Diaminoheptanedioate => L-Lysine. meso-2,6-Diaminoheptanedioate <=> L-Lysine + CO2 (R00451, EC 4.1.1.20). Catalysed by diaminopimelate decarboxylase: AU37_14520.

Reaction sequence 3 (genes listed for only part of it)
(1) L-Aspartate => 4-Phospho-L-aspartate. Reaction R00480 (AU37_20645, thrA, metL), as in step 1 of reaction sequence 2.
(2) 4-Phospho-L-aspartate => L-Aspartate 4-semialdehyde. Reaction R02291 (AU37_17350), as in step 2 of reaction sequence 2.
(3) L-Aspartate 4-semialdehyde => L-Homoserine. L-Homoserine + NAD+ <=> L-Aspartate 4-semialdehyde + NADH + H+ (R01773, EC 1.1.1.3). Catalysed by bifunctional aspartokinase / homoserine dehydrogenase 1: thrA; bifunctional aspartokinase / homoserine dehydrogenase 2: metL. Alternatively: L-Homoserine + NADP+ <=> L-Aspartate 4-semialdehyde + NADPH + H+ (R01775, EC 1.1.1.3). Catalysed by bifunctional aspartokinase / homoserine dehydrogenase 1: thrA; bifunctional aspartokinase / homoserine dehydrogenase 2: metL.
(4) L-Homoserine => O-Succinyl-L-homoserine. Succinyl-CoA + L-Homoserine <=> CoA + O-Succinyl-L-homoserine (R01777, EC 2.3.1.46). Catalysed by homoserine O-succinyltransferase/O-acetyltransferase: AU37_20545.
(5) O-Succinyl-L-homoserine => L-Cystathionine. O-Succinyl-L-homoserine + L-Cysteine <=> L-Cystathionine + Succinate (R03260, EC 2.5.1.48). Catalysed by cystathionine gamma-synthase: AU37_20120.
(6) From the product of step 3: L-Homoserine => O-Phospho-L-homoserine. ATP + L-Homoserine <=> ADP + O-Phospho-L-homoserine (R01771, EC 2.7.1.39). Catalysed by homoserine kinase: AU37_22505.
(7) O-Phospho-L-homoserine => L-Cystathionine. Reaction R13363. No gene is listed for this step.
(8) L-Cystathionine => L-Homocysteine. L-Cystathionine + H2O <=> L-Homocysteine + Ammonia + Pyruvate (R01286, EC 4.4.1.13). Catalysed by cysteine-S-conjugate beta-lyase: AU37_15280; cysteine-S-conjugate beta-lyase: AU37_07735.
(9) L-Homocysteine => L-Methionine. 5-Methyltetrahydrofolate + L-Homocysteine <=> Tetrahydrofolate + L-Methionine (R00946, EC 2.1.1.13). Catalysed by 5-methyltetrahydrofolate--homocysteine methyltransferase: metH (AU37_20575). Alternatively: 5-Methyltetrahydropteroyltri-L-glutamate + L-Homocysteine <=> Tetrahydropteroyltri-L-glutamate + L-Methionine (R04405, EC 2.1.1.14). Catalysed by 5-methyltetrahydropteroyltriglutamate--homocysteine methyltransferase: AU37_19430.

Reaction sequence 4
(1) 5-Phospho-alpha-D-ribose 1-diphosphate => 1-(5-Phospho-D-ribosyl)-ATP. 1-(5-Phospho-D-ribosyl)-ATP + Diphosphate <=> ATP + 5-Phospho-alpha-D-ribose 1-diphosphate (R01071, EC 2.4.2.17). Catalysed by ATP phosphoribosyltransferase: hisG (AU37_10455).
(2) 1-(5-Phospho-D-ribosyl)-ATP => Phosphoribosyl-AMP. 1-(5-Phospho-D-ribosyl)-ATP + H2O <=> Phosphoribosyl-AMP + Diphosphate (R04035, EC 3.6.1.31). Catalysed by phosphoribosyl-AMP cyclohydrolase / phosphoribosyl-ATP pyrophosphohydrolase: AU37_10490.
(3) Phosphoribosyl-AMP => 5-(5-Phospho-D-ribosylaminoformimino)-1-(5-phosphoribosyl)-imidazole-4-carboxamide. Phosphoribosyl-AMP + H2O <=> 5-(5-Phospho-D-ribosylaminoformimino)-1-(5-phosphoribosyl)-imidazole-4-carboxamide (R04037, EC 3.5.4.19). Catalysed by phosphoribosyl-AMP cyclohydrolase / phosphoribosyl-ATP pyrophosphohydrolase: AU37_10490.
(4) 5-(5-Phospho-D-ribosylaminoformimino)-1-(5-phosphoribosyl)-imidazole-4-carboxamide <=> N-(5'-Phospho-D-1'-ribulosylformimino)-5-amino-1-(5''-phospho-D-ribosyl)-4-imidazolecarboxamide (R04640, EC 5.3.1.16). Catalysed by phosphoribosylformimino-5-aminoimidazole carboxamide ribotide isomerase: AU37_10480.
(5) N-(5'-Phospho-D-1'-ribulosylformimino)-5-amino-1-(5''-phospho-D-ribosyl)-4-imidazolecarboxamide => D-erythro-1-(Imidazol-4-yl)glycerol 3-phosphate. N-(5'-Phospho-D-1'-ribulosylformimino)-5-amino-1-(5''-phospho-D-ribosyl)-4-imidazolecarboxamide + L-Glutamine <=> D-erythro-1-(Imidazol-4-yl)glycerol 3-phosphate + 1-(5'-Phosphoribosyl)-5-amino-4-imidazolecarboxamide + L-Glutamate (R04558, EC 4.3.2.10). Catalysed by imidazole glycerol-phosphate synthase subunit HisF: AU37_10485; imidazole glycerol-phosphate synthase subunit HisH: hisH (AU37_10475).
(6) D-erythro-1-(Imidazol-4-yl)glycerol 3-phosphate => 3-(Imidazol-4-yl)-2-oxopropyl phosphate. D-erythro-1-(Imidazol-4-yl)glycerol 3-phosphate <=> 3-(Imidazol-4-yl)-2-oxopropyl phosphate + H2O (R03457, EC 4.2.1.19). Catalysed by imidazoleglycerol-phosphate dehydratase / histidinol-phosphatase: AU37_10470.
(7) 3-(Imidazol-4-yl)-2-oxopropyl phosphate => L-Histidinol phosphate. L-Histidinol phosphate + 2-Oxoglutarate <=> 3-(Imidazol-4-yl)-2-oxopropyl phosphate + L-Glutamate (R03243, EC 2.6.1.9). Catalysed by histidinol-phosphate aminotransferase: AU37_10465.
(8) L-Histidinol phosphate => L-Histidinol. L-Histidinol phosphate + H2O <=> L-Histidinol + Orthophosphate (R03013, EC 3.1.3.15). Catalysed by imidazoleglycerol-phosphate dehydratase / histidinol-phosphatase: AU37_10470.
(9) L-Histidinol => L-Histidinal. L-Histidinol + NAD+ <=> L-Histidinal + NADH + H+ (R03012, EC 1.1.1.23). Catalysed by histidinol dehydrogenase: hisD (AU37_10460).
(10) L-Histidinal => L-Histidine. L-Histidinal + H2O + NAD+ <=> L-Histidine + NADH + H+ (R01163, EC 1.1.1.23). Catalysed by histidinol dehydrogenase: hisD.

Reaction sequence 5
(1) Phosphoenolpyruvate + D-Erythrose 4-phosphate => 2-Dehydro-3-deoxy-D-arabino-heptonate 7-phosphate. Phosphoenolpyruvate + D-Erythrose 4-phosphate + H2O <=> 2-Dehydro-3-deoxy-D-arabino-heptonate 7-phosphate + Orthophosphate (R01826, EC 2.5.1.54). Catalysed by 3-deoxy-7-phosphoheptulonate synthase: AU37_03660, AU37_08795, AU37_13150.
(2) 2-Dehydro-3-deoxy-D-arabino-heptonate 7-phosphate => 3-Dehydroquinate. 2-Dehydro-3-deoxy-D-arabino-heptonate 7-phosphate <=> 3-Dehydroquinate + Orthophosphate (R03083, EC 4.2.3.4). Catalysed by 3-dehydroquinate synthase: aroB (AU37_17090).
(3) 3-Dehydroquinate => 3-Dehydroshikimate. 3-Dehydroquinate <=> 3-Dehydroshikimate + H2O (R03084, EC 4.2.1.10). Catalysed by 3-dehydroquinate dehydratase I: AU37_08735.
(4) 3-Dehydroshikimate => Shikimate. Shikimate + NADP+ <=> 3-Dehydroshikimate + NADPH + H+ (R02413, EC 1.1.1.25). Catalysed by shikimate dehydrogenase: AU37_16680, AU37_18935.
(5) Shikimate => Shikimate 3-phosphate. ATP + Shikimate <=> ADP + Shikimate 3-phosphate (R02412, EC 2.7.1.71). Catalysed by shikimate kinase: AU37_01880, aroK (AU37_17095).
(6) Shikimate 3-phosphate => 5-O-(1-Carboxyvinyl)-3-phosphoshikimate. Phosphoenolpyruvate + Shikimate 3-phosphate <=> Orthophosphate + 5-O-(1-Carboxyvinyl)-3-phosphoshikimate (R03460, EC 2.5.1.19). Catalysed by 3-phosphoshikimate 1-carboxyvinyltransferase: AU37_04565.
(7) 5-O-(1-Carboxyvinyl)-3-phosphoshikimate => Chorismate. 5-O-(1-Carboxyvinyl)-3-phosphoshikimate <=> Chorismate + Orthophosphate (R01714, EC 4.2.3.5). Catalysed by chorismate synthase: AU37_11985.

Reaction sequence 6
(1) Chorismate => Anthranilate. Chorismate + Ammonia <=> Anthranilate + Pyruvate + H2O (R00985, EC 4.1.3.27). Catalysed by anthranilate synthase component I: AU37_06740; anthranilate synthase/phosphoribosyltransferase: AU37_06735. Alternatively: Chorismate + L-Glutamine <=> Anthranilate + Pyruvate + L-Glutamate (R00986, EC 4.1.3.27). Catalysed by anthranilate synthase component I: AU37_06740; anthranilate synthase/phosphoribosyltransferase: AU37_06735.
(2) Anthranilate => N-(5-Phospho-D-ribosyl)anthranilate. N-(5-Phospho-D-ribosyl)anthranilate + Diphosphate <=> Anthranilate + 5-Phospho-alpha-D-ribose 1-diphosphate (R01073, EC 2.4.2.18). Catalysed by anthranilate synthase/phosphoribosyltransferase: AU37_06735.
(3) N-(5-Phospho-D-ribosyl)anthranilate <=> 1-(2-Carboxyphenylamino)-1-deoxy-D-ribulose 5-phosphate (R03509, EC 5.3.1.24). Catalysed by indole-3-glycerol phosphate synthase / phosphoribosylanthranilate isomerase: AU37_06730.
(4) 1-(2-Carboxyphenylamino)-1-deoxy-D-ribulose 5-phosphate => Indoleglycerol phosphate. 1-(2-Carboxyphenylamino)-1-deoxy-D-ribulose 5-phosphate <=> Indoleglycerol phosphate + CO2 + H2O (R03508, EC 4.1.1.48). Catalysed by indole-3-glycerol phosphate synthase / phosphoribosylanthranilate isomerase: AU37_06730.
(5) Indoleglycerol phosphate => L-Tryptophan. L-Serine + Indoleglycerol phosphate <=> L-Tryptophan + D-Glyceraldehyde 3-phosphate + H2O (R02722, EC 4.2.1.20). Catalysed by tryptophan synthase alpha chain: AU37_06720; tryptophan synthase beta chain: AU37_06725.

Reaction sequence 7
(1) Glycerone phosphate <=> D-Glyceraldehyde 3-phosphate. D-Glyceraldehyde 3-phosphate <=> Glycerone phosphate (R01015, EC 5.3.1.1). Catalysed by triosephosphate isomerase (TIM): AU37_20025.
(2) D-Glyceraldehyde 3-phosphate <=> 3-Phospho-D-glyceroyl phosphate. D-Glyceraldehyde 3-phosphate + Orthophosphate + NAD+ <=> 3-Phospho-D-glyceroyl phosphate + NADH + H+ (R01061, EC 1.2.1.12). Catalysed by glyceraldehyde 3-phosphate dehydrogenase (phosphorylating): AU37_09130.
(3) 3-Phospho-D-glyceroyl phosphate <=> 3-Phospho-D-glycerate. ATP + 3-Phospho-D-glycerate <=> ADP + 3-Phospho-D-glyceroyl phosphate (R01512, EC 2.7.2.3). Catalysed by phosphoglycerate kinase: AU37_14810.
(4) 3-Phospho-D-glycerate <=> 2-Phospho-D-glycerate. 2-Phospho-D-glycerate <=> 3-Phospho-D-glycerate (R01518, EC 5.4.2.11, 5.4.2.12). Catalysed by 2,3-bisphosphoglycerate-dependent phosphoglycerate mutase: gpmA (AU37_03720); 2,3-bisphosphoglycerate-independent phosphoglycerate mutase: AU37_18200; 2,3-bisphosphoglycerate-dependent phosphoglycerate mutase: AU37_22425.
(5) 2-Phospho-D-glycerate <=> Phosphoenolpyruvate. 2-Phospho-D-glycerate <=> Phosphoenolpyruvate + H2O (R00658, EC 4.2.1.11). Catalysed by enolase 1/2/3: eno (AU37_14185).
(6) Phosphoenolpyruvate => Pyruvate. ATP + Pyruvate <=> ADP + Phosphoenolpyruvate (R00200, EC 2.7.1.40). Catalysed by pyruvate kinase: AU37_05760, AU37_08640.

Reaction sequence 8
(1) L-Glutamate => N-Acetyl-L-glutamate. Acetyl-CoA + L-Glutamate <=> CoA + N-Acetyl-L-glutamate (R00259, EC 2.3.1.1). Catalysed by amino-acid N-acetyltransferase: AU37_14410.
(2) N-Acetyl-L-glutamate => N-Acetyl-L-glutamate 5-phosphate. ATP + N-Acetyl-L-glutamate <=> ADP + N-Acetyl-L-glutamate 5-phosphate (R02649, EC 2.7.2.8). Catalysed by acetylglutamate kinase: AU37_20260.
(3) N-Acetyl-L-glutamate 5-phosphate => N-Acetyl-L-glutamate 5-semialdehyde. N-Acetyl-L-glutamate 5-semialdehyde + Orthophosphate + NADP+ <=> N-Acetyl-L-glutamate 5-phosphate + NADPH + H+ (R03443, EC 1.2.1.38). Catalysed by N-acetyl-gamma-glutamyl-phosphate reductase: AU37_20255.
(4) N-Acetyl-L-glutamate 5-semialdehyde => N-Acetylornithine. N-Acetylornithine + 2-Oxoglutarate <=> N-Acetyl-L-glutamate 5-semialdehyde + L-Glutamate (R02283, EC 2.6.1.11). Catalysed by acetylornithine/N-succinyldiaminopimelate aminotransferase: argD.
(5) N-Acetylornithine => L-Ornithine. N-Acetylornithine + H2O <=> Acetate + L-Ornithine (R00669, EC 3.5.1.16). Catalysed by acetylornithine deacetylase: AU37_20250.

Reaction sequence 9
(1) D-Fructose 6-phosphate + D-Glyceraldehyde 3-phosphate <=> D-Erythrose 4-phosphate + D-Xylulose 5-phosphate (R01067, EC 2.2.1.1). Catalysed by transketolase: AU37_11750, AU37_11755, AU37_12455, AU37_14845.
(2) D-Erythrose 4-phosphate + D-Fructose 6-phosphate <=> Sedoheptulose 7-phosphate + D-Glyceraldehyde 3-phosphate. Sedoheptulose 7-phosphate + D-Glyceraldehyde 3-phosphate <=> D-Erythrose 4-phosphate + D-Fructose 6-phosphate (R08575, EC 2.2.1.2). Catalysed by transaldolase: AU37_00025, AU37_12450.
(3) Sedoheptulose 7-phosphate + D-Glyceraldehyde 3-phosphate <=> D-Ribose 5-phosphate + D-Xylulose 5-phosphate (R01641, EC 2.2.1.1). Catalysed by transketolase: AU37_11750, AU37_11755, AU37_12455, AU37_14845.
(4) D-Xylulose 5-phosphate <=> D-Ribulose 5-phosphate. D-Ribulose 5-phosphate <=> D-Xylulose 5-phosphate (R01529, EC 5.1.3.1). Catalysed by ribulose-phosphate 3-epimerase: AU37_17075, AU37_20020.
(5) D-Ribulose 5-phosphate <=> D-Ribose 5-phosphate. D-Ribose 5-phosphate <=> D-Ribulose 5-phosphate (R01056, EC 5.3.1.6). Catalysed by ribose 5-phosphate isomerase A: AU37_14780.

Reaction sequence 10
(1) 3-Phospho-D-glycerate <=> 3-Phosphonooxypyruvate. 3-Phospho-D-glycerate + NAD+ <=> 3-Phosphonooxypyruvate + NADH + H+ (R01513, EC 1.1.1.95). Catalysed by D-3-phosphoglycerate dehydrogenase / 2-oxoglutarate reductase: AU37_14775.
(2) 3-Phosphonooxypyruvate <=> O-Phospho-L-serine. O-Phospho-L-serine + 2-Oxoglutarate <=> 3-Phosphonooxypyruvate + L-Glutamate (R04173, EC 2.6.1.52). Catalysed by phosphoserine aminotransferase: AU37_04560.
(3) O-Phospho-L-serine => L-Serine. O-Phospho-L-serine + H2O <=> L-Serine + Orthophosphate (R00582, EC 3.1.3.3). Catalysed by phosphoserine phosphatase: serB (AU37_22390).

Reaction sequence 11
(1) Chorismate <=> Prephenate (R01715, EC 5.4.99.5). Catalysed by chorismate mutase: AU37_09245; chorismate mutase / prephenate dehydratase: pheA (AU37_13135); chorismate mutase / prephenate dehydrogenase: tyrA (AU37_13145).
(2) Prephenate => Phenylpyruvate. Prephenate <=> Phenylpyruvate + H2O + CO2 (R01373, EC 4.2.1.51). Catalysed by chorismate mutase / prephenate dehydratase: pheA.
(3) Phenylpyruvate => L-Phenylalanine. L-Phenylalanine + 2-Oxoglutarate <=> Phenylpyruvate + L-Glutamate (R00694, EC 2.6.1.1, 2.6.1.57, 2.6.1.9). Catalysed by aspartate aminotransferase: AU37_04665; histidinol-phosphate aminotransferase: AU37_10465; aromatic-amino-acid transaminase: AU37_20785.

Reaction sequence 12
(1) Chorismate => Prephenate. Reaction R01715 (AU37_09245, pheA, tyrA), as in step 1 of reaction sequence 11.
(2) Prephenate => 3-(4-Hydroxyphenyl)pyruvate. Prephenate + NAD+ <=> 3-(4-Hydroxyphenyl)pyruvate + CO2 + NADH + H+ (R01728, EC 1.3.1.12). Catalysed by chorismate mutase / prephenate dehydrogenase: tyrA.
(3) 3-(4-Hydroxyphenyl)pyruvate => L-Tyrosine. L-Tyrosine + 2-Oxoglutarate <=> 3-(4-Hydroxyphenyl)pyruvate + L-Glutamate (R00734, EC 2.6.1.1, 2.6.1.57, 2.6.1.9). Catalysed by aspartate aminotransferase: AU37_04665; histidinol-phosphate aminotransferase: AU37_10465; aromatic-amino-acid transaminase: AU37_20785.

Reaction sequence 13
(1) Oxaloacetate + Acetyl-CoA => Citrate. Citrate + CoA <=> Acetyl-CoA + H2O + Oxaloacetate (R00351, EC 2.3.3.1, 2.3.3.5). Catalysed by citrate synthase: gltA (AU37_03505); 2-methylcitrate synthase: AU37_01775.
(2) Citrate => Isocitrate. Citrate <=> cis-Aconitate + H2O (R01325, EC 4.2.1.3). Catalysed by aconitate hydratase: AU37_06800; aconitate hydratase 2 / 2-methylisocitrate dehydratase: AU37_00805. Then: Isocitrate <=> cis-Aconitate + H2O (R01900, EC 4.2.1.3). Catalysed by aconitate hydratase: AU37_06800; aconitate hydratase 2 / 2-methylisocitrate dehydratase: AU37_00805. Alternatively: Citrate <=> Isocitrate (R01324, EC 4.2.1.3). Catalysed by aconitate hydratase: AU37_06800; aconitate hydratase 2 / 2-methylisocitrate dehydratase: AU37_00805.
(3) Isocitrate => 2-Oxoglutarate. Isocitrate + NADP+ <=> Oxalosuccinate + NADPH + H+ (R01899, EC 1.1.1.42). Catalysed by isocitrate dehydrogenase: AU37_09385. Then: Oxalosuccinate <=> 2-Oxoglutarate + CO2 (R00268, EC 1.1.1.42). Catalysed by isocitrate dehydrogenase: AU37_09385. Alternatively: Isocitrate + NADP+ <=> 2-Oxoglutarate + CO2 + NADPH + H+ (R00267, EC 1.1.1.42). Catalysed by isocitrate dehydrogenase: AU37_09385.

Reaction sequence 14
(1) L-Glutamate => L-Glutamyl 5-phosphate. ATP + L-Glutamate <=> ADP + L-Glutamyl 5-phosphate (R00239, EC 2.7.2.11). Catalysed by glutamate 5-kinase: AU37_01540.
(2) L-Glutamyl 5-phosphate => L-Glutamate 5-semialdehyde. L-Glutamate 5-semialdehyde + Orthophosphate + NADP+ <=> L-Glutamyl 5-phosphate + NADPH + H+ (R03313, EC 1.2.1.41). Catalysed by glutamate-5-semialdehyde dehydrogenase: AU37_01545.
(3) L-Glutamate 5-semialdehyde => (S)-1-Pyrroline-5-carboxylate. L-Glutamate 5-semialdehyde <=> (S)-1-Pyrroline-5-carboxylate + H2O (R03314). Non-enzymatic.
(4) (S)-1-Pyrroline-5-carboxylate => L-Proline. L-Proline + NADP+ <=> (S)-1-Pyrroline-5-carboxylate + NADPH + H+ (R01251, EC 1.5.1.2). Catalysed by pyrroline-5-carboxylate reductase: AU37_01870.

Reaction sequence 15
(1) Carbamoyl phosphate + L-Ornithine => L-Citrulline. Carbamoyl phosphate + L-Ornithine <=> Orthophosphate + L-Citrulline (R01398, EC 2.1.3.3). Catalysed by ornithine carbamoyltransferase: AU37_21770, AU37_21790.
(2) L-Citrulline + L-Aspartate => N-(L-Arginino)succinate. ATP + L-Citrulline + L-Aspartate <=> AMP + Diphosphate + N-(L-Arginino)succinate (R01954, EC 6.3.4.5). Catalysed by argininosuccinate synthase: AU37_16110.
(3) N-(L-Arginino)succinate => L-Arginine + Fumarate. N-(L-Arginino)succinate <=> Fumarate + L-Arginine (R01086, EC 4.3.2.1). Catalysed by argininosuccinate lyase: AU37_20265.

Reaction sequence 16
(1) L-Serine => O-Acetyl-L-serine. L-Serine + Acetyl-CoA <=> O-Acetyl-L-serine + CoA (R00586, EC 2.3.1.30). Catalysed by serine O-acetyltransferase: cysE (AU37_18175).
(2) O-Acetyl-L-serine + Hydrogen sulfide => L-Cysteine. O-Acetyl-L-serine + Hydrogen sulfide <=> L-Cysteine + Acetate (R00897, EC 2.5.1.47). Catalysed by cysteine synthase: AU37_02240, AU37_12240.

Reaction sequence 17 (genes listed for only part of it)
(1) Pyruvate => (R)-2-Methylmalate. Reaction R07399. No gene is listed for this step.
(2) (R)-2-Methylmalate => 2-Methylmaleate. (R)-2-Methylmalate <=> 2-Methylmaleate + H2O (R03896, EC 4.2.1.35). Catalysed by 3-isopropylmalate/(R)-2-methylmalate dehydratase large subunit: AU37_00560, AU37_01585; 3-isopropylmalate/(R)-2-methylmalate dehydratase small subunit: leuD (AU37_00555), AU37_01590.
(3) 2-Methylmaleate => D-erythro-3-Methylmalate. 2-Methylmaleate + H2O <=> D-erythro-3-Methylmalate (R03898, EC 4.2.1.35). Catalysed by 3-isopropylmalate/(R)-2-methylmalate dehydratase large subunit: AU37_00560, AU37_01585; 3-isopropylmalate/(R)-2-methylmalate dehydratase small subunit: leuD, AU37_01590.
(4) D-erythro-3-Methylmalate => 2-Oxobutanoate. 2-Oxobutanoate + CO2 + NADH + H+ <=> D-erythro-3-Methylmalate + NAD+ (R00994, EC 1.1.1.85). Catalysed by 3-isopropylmalate dehydrogenase: AU37_00565.

Reaction sequence 18 (genes listed for only part of it)
(1) L-Methionine => S-Adenosyl-L-methionine. Orthophosphate + Diphosphate + S-Adenosyl-L-methionine <=> ATP + L-Methionine + H2O (R00177, EC 2.5.1.6). Catalysed by S-adenosylmethionine synthetase: AU37_14915.
(2) S-Adenosyl-L-methionine => S-Adenosyl-L-homocysteine. Reaction R10404. No gene is listed for this step.
(3) S-Adenosyl-L-homocysteine => S-Ribosyl-L-homocysteine. S-Adenosyl-L-homocysteine + H2O <=> S-Ribosyl-L-homocysteine + Adenine (R00194, EC 3.2.2.9). Catalysed by adenosylhomocysteine nucleosidase: AU37_01055.
(4) S-Ribosyl-L-homocysteine => L-Homocysteine. S-Ribosyl-L-homocysteine <=> (S)-4,5-Dihydroxypentane-2,3-dione + L-Homocysteine (R01291, EC 4.4.1.21). Catalysed by S-ribosylhomocysteine lyase: AU37_13515.
(5) L-Homocysteine => L-Cystathionine. Reaction R10305. No gene is listed for this step.
(6) L-Cystathionine => L-Cysteine. Reaction R01001. No gene is listed for this step.

Reaction sequence 19 (genes listed for only part of it)
(1) D-Ribulose 5-phosphate + Formaldehyde <=> D-arabino-Hex-3-ulose 6-phosphate. Reaction R05338. No gene is listed for this step.
(2) D-arabino-Hex-3-ulose 6-phosphate <=> D-Fructose 6-phosphate. Reaction R05339. No gene is listed for this step.
(3) D-Fructose 6-phosphate <=> D-Fructose 1,6-bisphosphate. ATP + D-Fructose 6-phosphate <=> ADP + D-Fructose 1,6-bisphosphate (R00756, EC 2.7.1.11). Catalysed by 6-phosphofructokinase 1: AU37_19930; 6-phosphofructokinase 2: AU37_08895.
(4) D-Fructose 1,6-bisphosphate <=> D-Glyceraldehyde 3-phosphate. D-Fructose 1,6-bisphosphate <=> Glycerone phosphate + D-Glyceraldehyde 3-phosphate (R01068, EC 4.1.2.13). Catalysed by fructose-bisphosphate aldolase, class II: AU37_14805; fructose-bisphosphate aldolase, class I: AU37_10795.

Further reactions
N-Acetyl-L-citrulline => L-Citrulline. N-Acetyl-L-citrulline + H2O <=> Acetate + L-Citrulline (R09107, EC 3.5.1.16). Catalysed by acetylornithine deacetylase: AU37_20250.
L-Threonine => 2-Oxobutanoate. L-Threonine <=> 2-Oxobutanoate + Ammonia (R00996, EC 4.3.1.19). Catalysed by threonine dehydratase: AU37_15910, AU37_19150.
O-Phospho-L-homoserine => L-Threonine. O-Phospho-L-homoserine + H2O <=> L-Threonine + Orthophosphate (R01466, EC 4.2.3.1). Catalysed by threonine synthase: AU37_00010.
Prephenate => L-Arogenate. Oxaloacetate + L-Arogenate <=> L-Aspartate + Prephenate (R01731, EC 2.6.1.57). Catalysed by aromatic-amino-acid transaminase: AU37_20785.
L-Arogenate => L-Phenylalanine. L-Arogenate <=> L-Phenylalanine + H2O + CO2 (R00691, EC 4.2.1.51). Catalysed by chorismate mutase / prephenate dehydratase: pheA.
D-Ribose 5-phosphate => 5-Phospho-alpha-D-ribose 1-diphosphate. ATP + D-Ribose 5-phosphate <=> AMP + 5-Phospho-alpha-D-ribose 1-diphosphate (R01049, EC 2.7.6.1). Catalysed by ribose-phosphate pyrophosphokinase: AU37_06455.
3-Methyl-2-oxobutanoic acid => alpha-Isopropylmalate. alpha-Isopropylmalate + CoA <=> Acetyl-CoA + 3-Methyl-2-oxobutanoic acid + H2O (R01213, EC 2.3.3.13). Catalysed by 2-isopropylmalate synthase: AU37_00570.
alpha-Isopropylmalate => (2R,3S)-3-Isopropylmalate. (2R,3S)-3-Isopropylmalate <=> alpha-Isopropylmalate (R10170, EC 4.2.1.33). Catalysed by 3-isopropylmalate/(R)-2-methylmalate dehydratase large subunit: AU37_00560, AU37_01585; 3-isopropylmalate/(R)-2-methylmalate dehydratase small subunit: leuD, AU37_01590.
(2R,3S)-3-Isopropylmalate => 4-Methyl-2-oxopentanoate. (2R,3S)-3-Isopropylmalate + NAD+ <=> 4-Methyl-2-oxopentanoate + CO2 + NADH + H+ (R10052, EC 1.1.1.85). Catalysed by 3-isopropylmalate dehydrogenase: AU37_00565.
L-Aspartate <=> Oxaloacetate. L-Aspartate + 2-Oxoglutarate <=> Oxaloacetate + L-Glutamate (R00355, EC 2.6.1.1). Catalysed by aspartate aminotransferase: AU37_04665.
L-Aspartate => L-Asparagine. ATP + L-Aspartate + Ammonia <=> AMP + Diphosphate + L-Asparagine (R00483, EC 6.3.1.1). Catalysed by aspartate--ammonia ligase: AU37_19035.
L-Aspartate => L-Asparagine. ATP + L-Aspartate + L-Glutamine + H2O <=> AMP + Diphosphate + L-Asparagine + L-Glutamate (R00578, EC 6.3.5.4). Catalysed by asparagine synthase (glutamine-hydrolysing): asnB (AU37_03315).
L-Glutamate => L-Glutamine. ATP + L-Glutamate + Ammonia <=> ADP + Orthophosphate + L-Glutamine (R00253, EC 6.3.1.2). Catalysed by glutamine synthetase: glnA (AU37_19635).
L-Glutamine => L-Glutamate. 2 L-Glutamate + NADP+ <=> L-Glutamine + 2-Oxoglutarate + NADPH + H+ (R00114, EC 1.4.1.13). Catalysed by glutamate synthase (NADPH) large chain: gltB (AU37_16320); glutamate synthase (NADPH) small chain: AU37_16325.
L-Threonine <=> Glycine. L-Threonine <=> Glycine + Acetaldehyde (R00751, EC 4.1.2.48). Catalysed by threonine aldolase: AU37_04355.
Glycine <=> L-Serine. 5,10-Methylenetetrahydrofolate + Glycine + H2O <=> Tetrahydrofolate + L-Serine (R00945, EC 2.1.2.1). Catalysed by glycine hydroxymethyltransferase: AU37_12855, glyA (AU37_20155).
L-Serine => Pyruvate. L-Serine <=> Pyruvate + Ammonia (R00220, EC 4.3.1.17, 4.3.1.19). Catalysed by L-serine dehydratase: AU37_06220, AU37_11075, AU37_14305, AU37_15890; threonine dehydratase: AU37_15910, AU37_19150.
2-Oxoglutarate <=> L-Glutamate. L-Alanine + 2-Oxoglutarate <=> Pyruvate + L-Glutamate (R00258, EC 2.6.1.2). Catalysed by alanine-synthesizing transaminase: AU37_11705.
(S)-1-Pyrroline-5-carboxylate => L-Proline. L-Proline + NAD+ <=> (S)-1-Pyrroline-5-carboxylate + NADH + H+ (R01248, EC 1.5.1.2). Catalysed by pyrroline-5-carboxylate reductase: AU37_01870.
O-Phospho-L-serine => L-Cysteine. O-Phospho-L-serine + Hydrogen sulfide <=> L-Cysteine + Orthophosphate (R07274, EC 2.5.1.47). Catalysed by cysteine synthase: AU37_02240, AU37_12240.
O-Acetyl-L-serine => S-Sulfo-L-cysteine. O-Acetyl-L-serine + Thiosulfate <=> S-Sulfo-L-cysteine + Acetate (R03132, EC 2.5.1.144). Catalysed by S-sulfo-L-cysteine synthase (O-acetyl-L-serine-dependent): cysM (AU37_12295).
L-Histidinol => L-Histidine. L-Histidinol + 2 NAD+ + H2O <=> L-Histidine + 2 NADH + 2 H+ (R01158, EC 1.1.1.23). Catalysed by histidinol dehydrogenase: hisD.
L-Leucine <=> 4-Methyl-2-oxopentanoate. L-Leucine + 2-Oxoglutarate <=> 4-Methyl-2-oxopentanoate + L-Glutamate (R01090, EC 2.6.1.42). Catalysed by branched-chain amino acid aminotransferase: AU37_19140.

This pathway is Biosynthesis of amino acids - Salmonella enterica subsp. enterica serovar Enteritidis EC20090193.
KEGG pathway seno01230
Class: Pathway map

This map presents a modular architecture of the biosynthesis pathways of twenty amino acids, which may be viewed as consisting of the core part and its extensions. The core part is the KEGG module for conversion of three-carbon compounds from glyceraldehyde-3P to pyruvate, together with the pathways around serine and glycine. This KEGG module is the most conserved one in the KEGG MODULE database and is found in almost all the completely sequenced genomes. The extensions are the pathways containing the reaction modules RM001, RM033, RM032, and RM002 for biosynthesis of branched-chain amino acids (left) and basic amino acids (bottom), and the pathways for biosynthesis of histidine and aromatic amino acids (top right). It is interesting to note that the so-called essential amino acids that cannot be synthesized in human and other organisms generally appear in these extensions. Furthermore, the bottom extension of basic amino acids appears to be most divergent containing multiple pathways for lysine biosynthesis and multiple gene sets for arginine biosynthesis.

Modules complete in this genome
Valine/isoleucine biosynthesis, pyruvate => valine / 2-oxobutanoate => isoleucine (M00019)
Serine biosynthesis, glycerate-3P => serine (M00020)
Cysteine biosynthesis, serine => cysteine (M00021)
Shikimate pathway, phosphoenolpyruvate + erythrose-4P => chorismate (M00022)
Tryptophan biosynthesis, chorismate => tryptophan (M00023)
Phenylalanine biosynthesis, chorismate => phenylpyruvate => phenylalanine (M00024)
Tyrosine biosynthesis, chorismate => HPP => tyrosine (M00025)
Histidine biosynthesis, PRPP => histidine (M00026)
Ornithine biosynthesis, glutamate => ornithine (M00028)
Citrate cycle, first carbon oxidation, oxaloacetate => 2-oxoglutarate (M00010)
Glycolysis, core module involving three-carbon compounds (M00002)
PRPP biosynthesis, ribose-5P => PRPP (M00005)
Pentose phosphate pathway, non-oxidative phase, fructose-6P => ribose-5P (M00007)
Proline biosynthesis, glutamate => proline (M00015)
Lysine biosynthesis, succinyl-DAP pathway, aspartate => lysine (M00016)
Methionine biosynthesis, aspartate => homoserine => methionine (M00017)
Threonine biosynthesis, aspartate => homoserine => threonine (M00018)
Isoleucine biosynthesis, threonine => 2-oxobutanoate => isoleucine (M00570)
Leucine biosynthesis, 2-oxoisovalerate => 2-oxoisocaproate (M00432)
Arginine biosynthesis, ornithine => arginine (M00844)
